matlab (sysbiolux/ISB705MetabolicNetworkModeling): Dietary fiber binding
Organism: Homo sapiens
12 reactions.

1. Binding of Betaglucans with Glycocholate (BGLUGCHe)
   Glycocholate + Beta-Glucans => Beta Glucan-Glycocholate Complex  (extracellular space)
   Evidence: PMID 17251929, 18302966
   Note: oxidized beta glucan forms binds the bile acids more effectively. beta glucan binds bile acids and leads to enhanced excretion, there by the 7-alpha hydroxylase pathway is activated laeding to increased cholesterol catabolism for synthesis of more bile acids (regulates cholesterol metabolism). however the decreased serum cholesterol levels are brought about by many other cumulative effects (water unstirred action of dieatary fibres, glycemic role etc) (PMID: 18302966, Gunness P, Gidley MJ. (2010). Food & Function 1: 149-55).

2. Binding of Betaglucans with Taurocholate (BGLUTCHLe)
   Taurocholic acid + Beta-Glucans => Beta Glucan-Taurocholic Acid Complex  (extracellular space)
   Evidence: PMID 17251929, 18302966
   Note: oxidized beta glucan forms binds the bile acids more effectively. beta glucan binds bile acids and leads to enhanced excretion, there by the 7-alpha hydroxylase pathway is activated laeding to increased cholesterol catabolism for synthesis of more bile acids (regulates cholesterol metabolism). however the decreased serum cholesterol levels are brought about by many other cumulative effects (water unstirred action of dieatary fibres, glycemic role etc) (PMID: 18302966, Gunness P, Gidley MJ. (2010). Food & Function 1: 149-55).

3. Binding of Betaglucans with Taurodeoxycholate (BGLUTDECHOe)
   Beta-Glucans + Taurodeoxycholic Acid => Beta Glucan-Taurodeoxycholic Acid Complex  (extracellular space)
   Evidence: PMID 17251929, 18302966
   Note: oxidized beta glucan forms binds the bile acids more effectively. beta glucan binds bile acids and leads to enhanced excretion, there by the 7-alpha hydroxylase pathway is activated laeding to increased cholesterol catabolism for synthesis of more bile acids (regulates cholesterol metabolism). however the decreased serum cholesterol levels are brought about by many other cumulative effects (water unstirred action of dieatary fibres, glycemic role etc) (PMID: 18302966, Gunness P, Gidley MJ. (2010). Food & Function 1: 149-55).

4. Binding of Guar Gums with Deoxyxholic Acid (GUMDCHAe)
   Deoxycholate + Gums => Guar Gum-Deoxyxholic Acid Complex  (extracellular space)
   Evidence: PMID 21611850, 7825524, 18302966
   Note: guar gum binds bile acids and leads to enhanced excretion, there by the 7-alpha hydroxylase pathway is activated laeding to increased cholesterol catabolism for synthesis of more bile acids (regulates cholesterol metabolism). however the decreased serum cholesterol levels are brought about by many other cumulative effects (water unstirred action of dieatary fibres, glycemic role etc) (PMID: 18302966, Gunness P, Gidley MJ. (2010). Food & Function 1: 149-55).

5. Binding of Guar Gums with Glycocholate (GUMGCHLe)
   Glycocholate + Gums => Guar Gum-Glycocholate Complex  (extracellular space)
   Evidence: PMID 21611850, 7825524, 18302966
   Note: guar gum binds bile acids and leads to enhanced excretion, there by the 7-alpha hydroxylase pathway is activated laeding to increased cholesterol catabolism for synthesis of more bile acids (regulates cholesterol metabolism). however the decreased serum cholesterol levels are brought about by many other cumulative effects (water unstirred action of dieatary fibres, glycemic role etc) (PMID: 18302966, Gunness P, Gidley MJ. (2010). Food & Function 1: 149-55).

6. Binding of Guar Gums with Taurocholate (GUMTCHOLe)
   Taurocholic acid + Gums => Guar Gum-Taurocholic Acid Complex  (extracellular space)
   Evidence: PMID 21611850, 7825524, 18302966
   Note: guar gum binds bile acids and leads to enhanced excretion, there by the 7-alpha hydroxylase pathway is activated laeding to increased cholesterol catabolism for synthesis of more bile acids (regulates cholesterol metabolism). however the decreased serum cholesterol levels are brought about by many other cumulative effects (water unstirred action of dieatary fibres, glycemic role etc) (PMID: 18302966, Gunness P, Gidley MJ. (2010). Food & Function 1: 149-55).

7. Binding of Pectins with Deoxycholic Acid (PECDCHe)
   H+ + Deoxycholate + Pectin => Pectin-Deoxycholic Acid Complex  (extracellular space)
   Evidence: PMID 16925468, 12537466, 9808647, 18302966
   Note: pectin binds bile acids and leads to enhanced excretion, there by the 7-alpha hydroxylase pathway is activated laeding to increased cholesterol catabolism for synthesis of more bile acids (regulates cholesterol metabolism). however the decreased serum cholesterol levels are brought about by many other cumulative effects (water unstirred action of dieatary fibres, glycemic role etc) (PMID: 18302966, Gunness P, Gidley MJ. (2010). Food & Function 1: 149-55). pectin also binds more effeciently cholic acid.  one proton added to reactants for elemental balancing.

8. Binding of Pectins with Glycocholate (PECGCHLe)
   H+ + Glycocholate + Pectin => Pectin-Glycocholate Complex  (extracellular space)
   Evidence: PMID 16925468, 12537466, 9808647, 18302966
   Note: pectin binds bile acids and leads to enhanced excretion, there by the 7-alpha hydroxylase pathway is activated laeding to increased cholesterol catabolism for synthesis of more bile acids (regulates cholesterol metabolism). however the decreased serum cholesterol levels are brought about by many other cumulative effects (water unstirred action of dieatary fibres, glycemic role etc) (PMID: 18302966, Gunness P, Gidley MJ. (2010). Food & Function 1: 149-55). pectin also binds more effeciently cholic acid. one proton added to reactants for elemental balancing.

9. Binding of Pectins with Taurocholate (PECTCHLe)
   H+ + Taurocholic acid + Pectin => Pectin-Taurocholic Acid Complex  (extracellular space)
   Evidence: PMID 16925468, 12537466, 9808647, 18302966
   Note: pectin binds bile acids and leads to enhanced excretion, there by the 7-alpha hydroxylase pathway is activated laeding to increased cholesterol catabolism for synthesis of more bile acids (regulates cholesterol metabolism). however the decreased serum cholesterol levels are brought about by many other cumulative effects (water unstirred action of dieatary fibres, glycemic role etc) (PMID: 18302966, Gunness P, Gidley MJ. (2010). Food & Function 1: 149-55). pectin also binds more effeciently cholic acid. one proton added to reactants for elemental balancing.

10. Binding of Psyllium with Glycocholate (PSYGCHe)
   Glycocholate + Psyllium => Psillium-Glycocholic Acid Complex  (extracellular space)
   Evidence: PMID 18302966
   Note: psyllium consists of two parts- arabinoxylan, which is a hemi-cellulose and beta-sitosterol. Psyllium binds bile acids and leads to enhanced excretion, there by the 7-alpha hydroxylase pathway is activated laeding to increased cholesterol catabolism for synthesis of more bile acids (regulates cholesterol metabolism). however the decreased serum cholesterol levels are brought about by many other cumulative effects (water unstirred action of dieatary fibres, glycemic role etc) (PMID: 18302966, Gunness P, Gidley MJ. (2010). Food & Function 1: 149-55).

11. Binding of Psyllium with Taurocholate (PSYTCHe)
   Taurocholic acid + Psyllium => Psyllium-Taurocholic Acid Complex  (extracellular space)
   Evidence: PMID 18302966
   Note: psyllium consists of two parts- arabinoxylan, which is a hemi-cellulose and beta-sitosterol. Psyllium binds bile acids and leads to enhanced excretion, there by the 7-alpha hydroxylase pathway is activated laeding to increased cholesterol catabolism for synthesis of more bile acids (regulates cholesterol metabolism). however the decreased serum cholesterol levels are brought about by many other cumulative effects (water unstirred action of dieatary fibres, glycemic role etc) (PMID: 18302966, Gunness P, Gidley MJ. (2010). Food & Function 1: 149-55).

12. Binding of Psyllium with Taurodeoxycholate (PSYTDECHe)
   Taurodeoxycholic Acid + Psyllium => Psyllium-Taurodeoxycholic Acid Complex  (extracellular space)
   Evidence: PMID 18302966
   Note: psyllium consists of two parts- arabinoxylan, which is a hemi-cellulose and beta-sitosterol. Psyllium binds bile acids and leads to enhanced excretion, there by the 7-alpha hydroxylase pathway is activated laeding to increased cholesterol catabolism for synthesis of more bile acids (regulates cholesterol metabolism). however the decreased serum cholesterol levels are brought about by many other cumulative effects (water unstirred action of dieatary fibres, glycemic role etc) (PMID: 18302966, Gunness P, Gidley MJ. (2010). Food & Function 1: 149-55). Deoxycholic acid is a secondary bile salt for